Eubacterium saphenum ATCC 49989 (cgj-tang/MAMBO_MCMC_run): NAD Metabolism
Organism: Eubacterium saphenum ATCC 49989
4 reactions and 3 genes.
The model file names no subsystems; reactions are grouped by the subsystem or pathway that their identifiers have in BiGG, VMH, KEGG or MetaCyc, so a group may be only a fragment of its pathway.

1. NAD synthase (glutamine-hydrolysing) (NADS2), EC 6.3.5.1
   ATP + Deamino-NAD+ + L-glutamine + H2O → AMP + L-glutamate(1-) + H+ + NAD+ + Diphosphate  (cytosol)
   Genes: g.2572.peg.361 [g143]

2. NMN phosphatase (NMNPH), EC 3.1.3.2
   ADP + H+ + NMN → ATP + N-Ribosylnicotinamide  (cytosol)
   Genes: g.2572.peg.583 [g180]

3. purine-nucleoside phosphorylase (PNP), EC 3.4.2.1
   phosphate + N-Ribosylnicotinamide ⇌ H+ + Nicotinamide + alpha-D-Ribose 1-phosphate  (cytosol)
   Genes: g.2572.peg.419 [g105]

4. nucleotide phosphatase (NP1_r), EC 2.4.2.1
   H+ + Nicotinate + alpha-D-Ribose 1-phosphate ⇌ Nicotinate D-ribonucleoside + phosphate  (cytosol)
   Genes: g.2572.peg.419 [g105]